Carbon fixation in photosynthetic organisms in Tsukamurella paurometabola (strain ATCC 8368 / DSM 20162 / JCM 10117 / NBRC 16120 / NCTC 13040)
Subsystem of Path2Models BMID000000140812, a genome-scale metabolic model of Tsukamurella paurometabola (strain ATCC 8368 / DSM 20162 / JCM 10117 / NBRC 16120 / NCTC 13040). It holds 18 reactions and 27 genes.
The model assigns no subsystems; reactions are grouped by the KEGG pathway of their KEGG reaction, so a group may be only a fragment of its pathway. Arrows are two-way because the pipeline did not curate directions.

1. D-fructose-1,6-bisphosphate D-glyceraldehyde-3-phosphate-lyase (glycerone-phosphate-forming), EC 4.1.2.13
   D-fructofuranose 1,6-bisphosphate(4-) ⇌ D-glyceraldehyde 3-phosphate + glycerone phosphate  (intracellular)
   Genes: Tpau_0511 or MetaCyc_GI2W_515_MONOMER or MetaCyc_GI2W_1382_MONOMER
   KEGG R01068, R01070

2. D-glyceraldehyde-3-phosphate:NAD+ oxidoreductase (phosphorylating), EC 1.2.1.12, 1.2.1.13, 1.2.1.59
   H(+) + NADH(2-) + 3-phosphonato-D-glyceroyl phosphate(4-) ⇌ D-glyceraldehyde 3-phosphate + NAD(+) + phosphate  (intracellular)
   Genes: Tpau_2540 or MetaCyc_GI2W_2566_MONOMER
   KEGG R01061

3. D-glyceraldehyde-3-phosphate aldose-ketose-isomerase, EC 5.3.1.1
   glycerone phosphate ⇌ D-glyceraldehyde 3-phosphate  (intracellular)
   Genes: Tpau_2538 or MetaCyc_GI2W_2564_MONOMER
   KEGG R01015

4. Sedoheptulose-7-phosphate:D-glyceraldehyde-3-phosphate glycolaldehyde transferase, EC 2.2.1.1
   sedoheptulose 7-phosphate(2-) + D-glyceraldehyde 3-phosphate ⇌ D-xylulose 5-phosphate(2-) + D-ribose 5-phosphate  (intracellular)
   Genes: Tpau_2522 or Tpau_3949 or Tpau_3950 or MetaCyc_GI2W_2548_MONOMER or MetaCyc_GI2W_3990_MONOMER or MetaCyc_GI2W_3991_MONOMER
   KEGG R01641

5. D-ribose-5-phosphate aldose-ketose-isomerase, EC 5.3.1.20, 5.3.1.6
   D-ribulose 5-phosphate(2-) ⇌ D-ribose 5-phosphate  (intracellular)
   Genes: Tpau_1401 or MetaCyc_GI2W_1417_MONOMER
   KEGG R01056

6. D-Ribulose-5-phosphate 3-epimerase, EC 5.1.3.1
   D-xylulose 5-phosphate(2-) ⇌ D-ribulose 5-phosphate(2-)  (intracellular)
   Genes: Tpau_2564 or MetaCyc_GI2W_2590_MONOMER
   KEGG R01529

7. D-Fructose 6-phosphate:D-glyceraldehyde-3-phosphate glycolaldehyde transferase, EC 2.2.1.1
   D-xylulose 5-phosphate(2-) + D-erythrose 4-phosphate(2-) ⇌ D-glyceraldehyde 3-phosphate + beta-D-fructofuranose 6-phosphate(2-)  (intracellular)
   Genes: Tpau_2522 or Tpau_3949 or Tpau_3950 or MetaCyc_GI2W_2548_MONOMER or MetaCyc_GI2W_3990_MONOMER or MetaCyc_GI2W_3991_MONOMER
   KEGG R01067, R01830

8. D-glyceraldehyde-3-phosphate:NADP+ oxidoreductase (phosphorylating), EC 1.2.1.13, 1.2.1.59
   H(+) + 3-phosphonato-D-glyceroyl phosphate(4-) + NADPH ⇌ NADP(+) + D-glyceraldehyde 3-phosphate + phosphate  (intracellular)
   Genes: Tpau_2540
   KEGG R01063

9. (S)-Malate:NADP+ oxidoreductase(oxaloacetate-decarboxylating), EC 1.1.1.38, 1.1.1.39, 1.1.1.40, 4.1.1.3
   CO(2) + pyruvate + NADPH ⇌ NADP(+) + (S)-malate  (intracellular)
   KEGG R00216

10. (S)-malate:NAD+ oxidoreductase (decarboxylating), EC 1.1.1.38, 1.1.1.39, 1.1.1.40, 4.1.1.3
   NAD(+) + (S)-malate ⇌ NADH(2-) + CO(2) + pyruvate  (intracellular)
   KEGG R00214

11. phosphate:oxaloacetate carboxy-lyase (adding phosphate;phosphoenolpyruvate-forming), EC 4.1.1.31
   H(+) + oxaloacetate + phosphate ⇌ CO(2) + H2O + phosphoenolpyruvate  (intracellular)
   Genes: Tpau_2536 or Tpau_0372
   KEGG R00345

12. ATP:oxaloacetate carboxy-lyase (transphosphorylating;phosphoenolpyruvate-forming), EC 4.1.1.49
   CO(2) + ADP + phosphoenolpyruvate ⇌ ATP + oxaloacetate  (intracellular)
   Genes: Tpau_0372 or Tpau_2536
   KEGG R00341

13. L-Aspartate:2-oxoglutarate aminotransferase, EC 2.6.1.1
   oxaloacetate + L-glutamate ⇌ 2-oxoglutarate + L-aspartate(1-)  (intracellular)
   Genes: Tpau_0461
   KEGG R00355

14. L-Alanine:2-oxoglutarate aminotransferase, EC 2.6.1.2
   pyruvate + L-glutamate ⇌ 2-oxoglutarate + L-alanine zwitterion  (intracellular)
   Genes: Tpau_0461 or Tpau_1743
   KEGG R00258

15. (S)-malate:NAD+ oxidoreductase, EC 1.1.1.299, 1.1.1.37, 1.1.1.38
   H(+) + NADH(2-) + oxaloacetate ⇌ NAD(+) + (S)-malate  (intracellular)
   Genes: MetaCyc_GI2W_1715_MONOMER
   KEGG R00342

16. D-Fructose-1,6-bisphosphate 1-phosphohydrolase, EC 3.1.3.11
   H2O + D-fructofuranose 1,6-bisphosphate(4-) ⇌ beta-D-fructofuranose 6-phosphate(2-) + phosphate  (intracellular)
   Genes: Tpau_3119 or Tpau_2871 or MetaCyc_GI2W_3153_MONOMER
   KEGG R00762, R04780

17. Sedoheptulose 1,7-bisphosphate D-glyceraldehyde-3-phosphate-lyase, EC 4.1.2.-, 4.1.2.13
   D-erythrose 4-phosphate(2-) + glycerone phosphate ⇌ sedoheptulose 1,7-bisphosphate(4-)  (intracellular)
   Genes: Tpau_0511
   KEGG R01829

18. ATP:3-phospho-D-glycerate 1-phosphotransferase, EC 2.7.2.3
   3-phosphonato-D-glyceroyl phosphate(4-) + ADP ⇌ 3-phospho-D-glycerate + ATP  (intracellular)
   Genes: Tpau_2539 or MetaCyc_GI2W_2565_MONOMER
   KEGG R01512

Genes: Tpau_0511, MetaCyc_GI2W_515_MONOMER, MetaCyc_GI2W_1382_MONOMER, Tpau_2540, MetaCyc_GI2W_2566_MONOMER, Tpau_2538, MetaCyc_GI2W_2564_MONOMER, Tpau_3119, Tpau_2871, MetaCyc_GI2W_3153_MONOMER, Tpau_2539, MetaCyc_GI2W_2565_MONOMER, Tpau_2522, Tpau_3949, Tpau_3950, MetaCyc_GI2W_2548_MONOMER, MetaCyc_GI2W_3990_MONOMER, MetaCyc_GI2W_3991_MONOMER, Tpau_1401, MetaCyc_GI2W_1417_MONOMER, Tpau_2564, MetaCyc_GI2W_2590_MONOMER, Tpau_0461, Tpau_1743, Tpau_2536, Tpau_0372, MetaCyc_GI2W_1715_MONOMER